A KEGG organism pathway
Organism: Rheinheimera sp. F8 (Prokaryotes > Bacteria > other Gammaproteobacteria > Rheinheimera)
Genes are placed on KEGG's reference pathway by orthology. The organism may not use every step.

[Reaction sequence 1]
1) UDP => dUDP. dUDP + Thioredoxin disulfide + H2O <=> Thioredoxin + UDP (R02018, EC 1.17.4.1). Catalysed by ribonucleoside-diphosphate reductase alpha chain: ATY27_14500; ribonucleoside-diphosphate reductase beta chain: ATY27_14495.
2) dUDP <=> dUTP. ATP + dUDP <=> ADP + dUTP (R02331, EC 2.7.4.6). Catalysed by nucleoside-diphosphate kinase: ATY27_16765.
3) dUTP => dUMP. dUTP + H2O <=> dUMP + Diphosphate (R02100, EC 3.6.1.23). Catalysed by dUTP diphosphatase: ATY27_06100, ATY27_08600.
4) dUMP => dTMP. dUMP + 5,10-Methylenetetrahydrofolate <=> Dihydrofolate + dTMP (R02101, EC 2.1.1.45). Catalysed by thymidylate synthase: ATY27_04810, ATY27_12135.
5) dTMP => dTDP. ATP + dTMP <=> ADP + dTDP (R02094, EC 2.7.4.9). Catalysed by dTMP kinase: ATY27_14220.
6) dTDP <=> dTTP. ATP + dTDP <=> ADP + dTTP (R02093, EC 2.7.4.6). Catalysed by nucleoside-diphosphate kinase: ATY27_16765.

[Reaction sequence 2]
1) UMP <=> UDP. ATP + UMP <=> ADP + UDP (R00158, EC 2.7.4.22). Catalysed by uridylate kinase: ATY27_01305.
2) UDP <=> UTP. ATP + UDP <=> ADP + UTP (R00156, EC 2.7.4.6). Catalysed by nucleoside-diphosphate kinase: ATY27_16765.
3) UTP => CTP. ATP + UTP + Ammonia <=> ADP + Orthophosphate + CTP (R00571, EC 6.3.4.2). Catalysed by CTP synthase: pyrG (ATY27_15960). Alternatively: ATP + UTP + L-Glutamine + H2O <=> ADP + Orthophosphate + CTP + L-Glutamate (R00573, EC 6.3.4.2). Catalysed by CTP synthase: pyrG.
4) CTP <=> CDP. ATP + CDP <=> ADP + CTP (R00570, EC 2.7.4.6). Catalysed by nucleoside-diphosphate kinase: ATY27_16765.

[Reaction sequence 3]
1) ADP => dADP. dADP + Thioredoxin disulfide + H2O <=> Thioredoxin + ADP (R02017, EC 1.17.4.1). Catalysed by ribonucleoside-diphosphate reductase alpha chain: ATY27_14500; ribonucleoside-diphosphate reductase beta chain: ATY27_14495.
2) dADP => dATP. ATP + dADP <=> ADP + dATP (R01137, EC 2.7.4.6). Catalysed by nucleoside-diphosphate kinase: ATY27_16765.
3) New starting compound: GDP => dGDP. dGDP + Thioredoxin disulfide + H2O <=> GDP + Thioredoxin (R02019, EC 1.17.4.1). Catalysed by ribonucleoside-diphosphate reductase alpha chain: ATY27_14500; ribonucleoside-diphosphate reductase beta chain: ATY27_14495.
4) dGDP => dGTP. ATP + dGDP <=> ADP + dGTP (R01857, EC 2.7.4.6). Catalysed by nucleoside-diphosphate kinase: ATY27_16765.
5) New starting compound: CDP => dCDP. dCDP + Thioredoxin disulfide + H2O <=> Thioredoxin + CDP (R02024, EC 1.17.4.1). Catalysed by ribonucleoside-diphosphate reductase alpha chain: ATY27_14500; ribonucleoside-diphosphate reductase beta chain: ATY27_14495.
6) dCDP <=> dCTP. ATP + dCDP <=> ADP + dCTP (R02326, EC 2.7.4.6). Catalysed by nucleoside-diphosphate kinase: ATY27_16765.
7) New starting compound: UDP => dUDP. Reaction R02018 (ATY27_14500, ATY27_14495), as in step 1 of reaction sequence 1.
8) dUDP <=> dUTP. Reaction R02331 (ATY27_16765), as in step 2 of reaction sequence 1.

[Reaction sequence 4 (genes listed for only part of it)]
1) L-Glutamine => Carbamoyl phosphate. 2 ATP + L-Glutamine + HCO3- + H2O <=> 2 ADP + Orthophosphate + L-Glutamate + Carbamoyl phosphate (R00575, EC 6.3.5.5). Catalysed by carbamoyl-phosphate synthase large subunit: carB (ATY27_10500), carB (ATY27_19155); carbamoyl-phosphate synthase small subunit: ATY27_10495, ATY27_19160.
2) Carbamoyl phosphate => N-Carbamoyl-L-aspartate. Carbamoyl phosphate + L-Aspartate <=> Orthophosphate + N-Carbamoyl-L-aspartate (R01397, EC 2.1.3.2). Catalysed by aspartate carbamoyltransferase catalytic subunit: ATY27_16365.
3) N-Carbamoyl-L-aspartate <=> (S)-Dihydroorotate. Reaction R01993. No gene is listed for this step.
4) (S)-Dihydroorotate <=> Orotate. (S)-Dihydroorotate + Quinone <=> Orotate + Hydroquinone (R01868, EC 1.3.5.2). Catalysed by dihydroorotate dehydrogenase: ATY27_15185.
5) Orotate + 5-Phospho-alpha-D-ribose 1-diphosphate <=> Orotidine 5'-phosphate. Orotidine 5'-phosphate + Diphosphate <=> Orotate + 5-Phospho-alpha-D-ribose 1-diphosphate (R01870, EC 2.4.2.10). Catalysed by orotate phosphoribosyltransferase: pyrE (ATY27_06125), pyrE (ATY27_08575).
6) Orotidine 5'-phosphate => UMP. Orotidine 5'-phosphate <=> UMP + CO2 (R00965, EC 4.1.1.23). Catalysed by orotidine-5'-phosphate decarboxylase: ATY27_14555.

[Further reactions]
- Uracil => UMP. UMP + Diphosphate <=> Uracil + 5-Phospho-alpha-D-ribose 1-diphosphate (R00966, EC 2.4.2.9). Catalysed by uracil phosphoribosyltransferase: ATY27_04895, ATY27_12050.
- UMP => Uridine. UMP + H2O <=> Uridine + Orthophosphate (R00963, EC 3.1.3.5). Catalysed by 5'/3'-nucleotidase: ATY27_15925.
- Uridine => UMP. ATP + Uridine <=> ADP + UMP (R00964, EC 2.7.1.48). Catalysed by uridine kinase: ATY27_10145, ATY27_19510.
- UMP => Uracil. UMP + H2O <=> Uracil + D-Ribose 5-phosphate (R12955, EC 3.2.2.10). Catalysed by pyrimidine/purine-5'-nucleotide nucleosidase: ATY27_01400.
- Uridine => UMP. UTP + Uridine <=> UDP + UMP (R00967). Catalysed by uridine kinase: ATY27_10145, ATY27_19510.
- Uridine => UMP. GTP + Uridine <=> GDP + UMP (R00968, EC 2.7.1.48). Catalysed by uridine kinase: ATY27_10145, ATY27_19510.
- Uridine => UMP. ITP + Uridine <=> IDP + UMP (R00970). Catalysed by uridine kinase: ATY27_10145, ATY27_19510.
- Uridine <=> Uracil. Uridine + Orthophosphate <=> Uracil + alpha-D-Ribose 1-phosphate (R01876, EC 2.4.2.2). Catalysed by purine/pyrimidine-nucleoside phosphorylase: ATY27_00360.
- Uridine => UMP. dGTP + Uridine <=> dGDP + UMP (R01880). Catalysed by uridine kinase: ATY27_10145, ATY27_19510.
- Uridine => UMP. dTTP + Uridine <=> dTDP + UMP (R02097). Catalysed by uridine kinase: ATY27_10145, ATY27_19510.
- Uridine => UMP. dCTP + Uridine <=> dCDP + UMP (R02327). Catalysed by uridine kinase: ATY27_10145, ATY27_19510.
- Uridine => UMP. dUTP + Uridine <=> dUDP + UMP (R02332). Catalysed by uridine kinase: ATY27_10145, ATY27_19510.
- dUMP => dUDP. ATP + dUMP <=> ADP + dUDP (R02098, EC 2.7.4.9). Catalysed by dTMP kinase: ATY27_14220.
- dUMP => Deoxyuridine. dUMP + H2O <=> Deoxyuridine + Orthophosphate (R02102, EC 3.1.3.5, 3.1.3.89). Catalysed by 5'/3'-nucleotidase: ATY27_15925; 5'-deoxynucleotidase: ATY27_15800.
- dTMP => Thymidine. dTMP + H2O <=> Thymidine + Orthophosphate (R01569, EC 3.1.3.5, 3.1.3.89). Catalysed by 5'/3'-nucleotidase: ATY27_15925; 5'-deoxynucleotidase: ATY27_15800.
- dTMP => Thymine. dTMP + H2O <=> Thymine + 2-Deoxy-D-ribose 1-phosphate (R12956, EC 3.2.2.10). Catalysed by pyrimidine/purine-5'-nucleotide nucleosidase: ATY27_01400.
- Thymidine <=> Thymine + 2-Deoxy-D-ribose 1-phosphate. Thymidine + Orthophosphate <=> Thymine + 2-Deoxy-D-ribose 1-phosphate (R01570, EC 2.4.2.2). Catalysed by purine/pyrimidine-nucleoside phosphorylase: ATY27_00360.
- dTTP => dTMP. dTTP + H2O <=> dTMP + Diphosphate (R11323, EC 3.6.1.9). Catalysed by nucleoside triphosphate diphosphatase: mazG (ATY27_15975).
- UTP => UMP. UTP + H2O <=> UMP + Diphosphate (R00662, EC 3.6.1.9, 3.6.1.-). Catalysed by nucleoside triphosphate diphosphatase: mazG; UTP pyrophosphatase: ATY27_00760.
- CTP => CMP. CTP + H2O <=> CMP + Diphosphate (R00515, EC 3.6.1.9). Catalysed by nucleoside triphosphate diphosphatase: mazG.
- CMP => Cytosine. CMP + H2O <=> Cytosine + D-Ribose 5-phosphate (R00510, EC 3.2.2.10). Catalysed by pyrimidine/purine-5'-nucleotide nucleosidase: ATY27_01400.
- Cytosine => Uracil. Cytosine + H2O <=> Uracil + Ammonia (R00974, EC 3.5.4.1). Catalysed by cytosine/creatinine deaminase: ATY27_06830, ATY27_18030.
- Cytosine <=> Cytidine. Cytidine + Orthophosphate <=> Cytosine + alpha-D-Ribose 1-phosphate (R02296, EC 2.4.2.2). Catalysed by purine/pyrimidine-nucleoside phosphorylase: ATY27_00360.
- Cytidine => CMP. ATP + Cytidine <=> ADP + CMP (R00513, EC 2.7.1.48). Catalysed by uridine kinase: ATY27_10145, ATY27_19510.
- CMP => Cytidine. CMP + H2O <=> Cytidine + Orthophosphate (R00511, EC 3.1.3.5). Catalysed by 5'/3'-nucleotidase: ATY27_15925.
- Cytidine => CMP. UTP + Cytidine <=> UDP + CMP (R00516). Catalysed by uridine kinase: ATY27_10145, ATY27_19510.
- CMP <=> CDP. ATP + CMP <=> ADP + CDP (R00512, EC 2.7.4.25). Catalysed by CMP/dCMP kinase: ATY27_14530.
- dCMP => Deoxycytidine. dCMP + H2O <=> Deoxycytidine + Orthophosphate (R01664, EC 3.1.3.5, 3.1.3.89). Catalysed by 5'/3'-nucleotidase: ATY27_15925; 5'-deoxynucleotidase: ATY27_15800.
- dCMP <=> dCDP. ATP + dCMP <=> ADP + dCDP (R01665, EC 2.7.4.25). Catalysed by CMP/dCMP kinase: ATY27_14530.
- 2'-Deoxy-5-hydroxymethylcytidine-5'-diphosphate => 2'-Deoxy-5-hydroxymethylcytidine-5'-triphosphate. 2'-Deoxy-5-hydroxymethylcytidine-5'-diphosphate + ATP <=> 2'-Deoxy-5-hydroxymethylcytidine-5'-triphosphate + ADP (R00139, EC 2.7.4.6). Catalysed by nucleoside-diphosphate kinase: ATY27_16765.
- dCTP => dUTP. dCTP + H2O <=> dUTP + Ammonia (R02325, EC 3.5.4.13). Catalysed by dCTP deaminase: ATY27_15355.
- Cytidine => CMP. GTP + Cytidine <=> GDP + CMP (R00517, EC 2.7.1.48). Catalysed by uridine kinase: ATY27_10145, ATY27_19510.
- Cytidine => CMP. dATP + Cytidine <=> dADP + CMP (R01548). Catalysed by uridine kinase: ATY27_10145, ATY27_19510.
- Cytidine => CMP. dGTP + Cytidine <=> dGDP + CMP (R02091). Catalysed by uridine kinase: ATY27_10145, ATY27_19510.
- Cytidine => CMP. dCTP + Cytidine <=> dCDP + CMP (R02371). Catalysed by uridine kinase: ATY27_10145, ATY27_19510.
- Cytidine => CMP. dUTP + Cytidine <=> dUDP + CMP (R02372). Catalysed by uridine kinase: ATY27_10145, ATY27_19510.
- 5-Methylcytosine => Thymine. 5-Methylcytosine + H2O <=> Thymine + Ammonia (R01411, EC 3.5.4.1). Catalysed by cytosine/creatinine deaminase: ATY27_06830, ATY27_18030.
- 3'-UMP => Uridine. 3'-UMP + H2O <=> Uridine + Orthophosphate (R01877, EC 3.1.3.6). Catalysed by 5'/3'-nucleotidase: ATY27_15925.
- 3'-CMP => Cytidine. 3'-CMP + H2O <=> Cytidine + Orthophosphate (R02370, EC 3.1.3.6). Catalysed by 5'/3'-nucleotidase: ATY27_15925.

[Compounds on the reference map, across all species]
UDP; DNA; RNA; CMP; CTP; L-Glutamine; UTP; Urea; beta-Alanine; UMP; Uracil; CDP; 5-Phospho-alpha-D-ribose 1-diphosphate; Carbamoyl phosphate; Thymine; Thymidine; 3-Oxopropanoate; dCMP; Orotate; Uridine; (S)-Dihydroorotate; dTDP; dTMP; dUMP; Cytosine; Malonate; 5,6-Dihydrouracil; N-Carbamoyl-L-aspartate; dCTP; dTTP; dUTP; Cytidine; Deoxyuridine; 2-Deoxy-D-ribose 1-phosphate; dCDP; Barbiturate; Deoxycytidine; 3',5'-Cyclic CMP; 3-Hydroxypropanoate; Orotidine 5'-phosphate; Pseudouridine 5'-phosphate; (R)-3-Amino-2-methylpropanoate; dUDP; 3'-UMP; Carbamate; Pseudouridine; Methylmalonate; 2',3'-Cyclic CMP; 2',3'-Cyclic UMP; 5-Methylcytosine; 3-Ureidopropionate; 5-Hydroxymethyldeoxycytidylate; 5-Methylbarbiturate; 3'-CMP; P1,P4-Bis(5'-uridyl) tetraphosphate; 2'-Deoxy-5-hydroxymethylcytidine-5'-diphosphate; 2'-Deoxy-5-hydroxymethylcytidine-5'-triphosphate; 3-Oxo-3-ureidopropanoate; (Z)-3-Ureidoacrylate peracid; (Z)-3-Peroxyaminoacrylate; Aminoacrylate; Ureidoacrylate; 3-Oxo-3-ureidoisobutyrate; (R)-5,6-Dihydrothymine; (R)-3-Ureidoisobutyrate; 3',5'-Cyclic UMP

The pathway described above: Pyrimidine metabolism - Rheinheimera sp. F8
KEGG pathway rhei00240
Class: Metabolism > Nucleotide metabolism

[Modules complete in this genome]
- Pyrimidine ribonucleotide biosynthesis, UMP => UDP/UTP,CDP/CTP (M00052)
- Deoxyribonucleotide biosynthesis, ADP/GDP/CDP/UDP => dATP/dGTP/dCTP/dUTP (M00053)
- Pyrimidine deoxyribonucleotide biosynthesis, UDP => dTTP (M00938)

[Related pathways]
- Pentose phosphate pathway; Arginine biosynthesis; Alanine, aspartate and glutamate metabolism; Valine, leucine and isoleucine degradation; beta-Alanine metabolism
